Pathway: Biosynthesis of secondary metabolites - Aminobacter niigataensis (part 1 of 3)
KEGG pathway anj01110
Organism: Aminobacter niigataensis (Prokaryotes > Bacteria > Alphaproteobacteria > Aminobacter)
Projected from a reference pathway through KEGG orthologs, so not all of it need apply to this organism.
Class: Pathway map

[Valine/isoleucine biosynthesis, pyruvate => valine / 2-oxobutanoate => isoleucine (module M00019, complete in this genome)]
1) Pyruvate <=> (S)-2-Acetolactate. (S)-2-Acetolactate + CO2 <=> 2 Pyruvate (R00226, EC 2.2.1.6). Catalysed by acetolactate synthase I/II/III large subunit: aruI (AMD1_0708), ilvG (AMD1_2660), ilvI (AMD1_2771); acetolactate synthase I/III small subunit: ilvH (AMD1_2772).
2) (S)-2-Acetolactate <=> 3-Hydroxy-3-methyl-2-oxobutanoic acid (R05071, EC 1.1.1.86). Catalysed by ketol-acid reductoisomerase: ilvC (AMD1_2789).
3) 3-Hydroxy-3-methyl-2-oxobutanoic acid <=> (R)-2,3-Dihydroxy-3-methylbutanoate. (R)-2,3-Dihydroxy-3-methylbutanoate + NADP+ <=> 3-Hydroxy-3-methyl-2-oxobutanoic acid + NADPH + H+ (R04440, EC 1.1.1.86). Catalysed by ketol-acid reductoisomerase: ilvC.
- Alternative to steps 2-3: (S)-2-Acetolactate => (R)-2,3-Dihydroxy-3-methylbutanoate. (R)-2,3-Dihydroxy-3-methylbutanoate + NADP+ <=> (S)-2-Acetolactate + NADPH + H+ (R04439, EC 1.1.1.86). Catalysed by ketol-acid reductoisomerase: ilvC.
4) (R)-2,3-Dihydroxy-3-methylbutanoate <=> 3-Methyl-2-oxobutanoic acid. (R)-2,3-Dihydroxy-3-methylbutanoate <=> 3-Methyl-2-oxobutanoic acid + H2O (R04441, EC 4.2.1.9). Catalysed by dihydroxy-acid dehydratase: ilvD (AMD1_0448).
5) 3-Methyl-2-oxobutanoic acid <=> L-Valine. L-Valine + 2-Oxoglutarate <=> 3-Methyl-2-oxobutanoic acid + L-Glutamate (R01214, EC 2.6.1.42). Catalysed by branched-chain amino acid aminotransferase: ilvE (AMD1_1830), ilvE (AMD1_2340), AMD1_4420.
6) New starting compound: 2-Oxobutanoate <=> (S)-2-Aceto-2-hydroxybutanoate. Pyruvate + 2-Oxobutanoate <=> (S)-2-Aceto-2-hydroxybutanoate + CO2 (R08648, EC 2.2.1.6). Catalysed by acetolactate synthase I/II/III large subunit: aruI, ilvG, ilvI; acetolactate synthase I/III small subunit: ilvH.
7) (S)-2-Aceto-2-hydroxybutanoate <=> (R)-3-Hydroxy-3-methyl-2-oxopentanoate (R05069, EC 1.1.1.86). Catalysed by ketol-acid reductoisomerase: ilvC.
8) (R)-3-Hydroxy-3-methyl-2-oxopentanoate <=> (R)-2,3-Dihydroxy-3-methylpentanoate. (R)-2,3-Dihydroxy-3-methylpentanoate + NADP+ <=> (R)-3-Hydroxy-3-methyl-2-oxopentanoate + NADPH + H+ (R05068, EC 1.1.1.86). Catalysed by ketol-acid reductoisomerase: ilvC.
9) (R)-2,3-Dihydroxy-3-methylpentanoate <=> (S)-3-Methyl-2-oxopentanoic acid. (R)-2,3-Dihydroxy-3-methylpentanoate <=> (S)-3-Methyl-2-oxopentanoic acid + H2O (R05070, EC 4.2.1.9). Catalysed by dihydroxy-acid dehydratase: ilvD.
10) (S)-3-Methyl-2-oxopentanoic acid <=> L-Isoleucine. L-Isoleucine + 2-Oxoglutarate <=> (S)-3-Methyl-2-oxopentanoic acid + L-Glutamate (R02199, EC 2.6.1.42). Catalysed by branched-chain amino acid aminotransferase: ilvE, AMD1_4420.

[Histidine biosynthesis, PRPP => histidine (module M00026, complete in this genome)]
1) 5-Phospho-alpha-D-ribose 1-diphosphate <=> 1-(5-Phospho-D-ribosyl)-ATP. 1-(5-Phospho-D-ribosyl)-ATP + Diphosphate <=> ATP + 5-Phospho-alpha-D-ribose 1-diphosphate (R01071, EC 2.4.2.17). Catalysed by ATP phosphoribosyltransferase: hisG (AMD1_4640); ATP phosphoribosyltransferase regulatory subunit: hisZ (AMD1_4641).
2) 1-(5-Phospho-D-ribosyl)-ATP <=> Phosphoribosyl-AMP. 1-(5-Phospho-D-ribosyl)-ATP + H2O <=> Phosphoribosyl-AMP + Diphosphate (R04035, EC 3.6.1.31). Catalysed by phosphoribosyl-ATP pyrophosphohydrolase: hisE (AMD1_0805).
3) Phosphoribosyl-AMP <=> 5-(5-Phospho-D-ribosylaminoformimino)-1-(5-phosphoribosyl)-imidazole-4-carboxamide. Phosphoribosyl-AMP + H2O <=> 5-(5-Phospho-D-ribosylaminoformimino)-1-(5-phosphoribosyl)-imidazole-4-carboxamide (R04037, EC 3.5.4.19). Catalysed by phosphoribosyl-AMP cyclohydrolase: hisI (AMD1_3637).
4) 5-(5-Phospho-D-ribosylaminoformimino)-1-(5-phosphoribosyl)-imidazole-4-carboxamide <=> N-(5'-Phospho-D-1'-ribulosylformimino)-5-amino-1-(5''-phospho-D-ribosyl)-4-imidazolecarboxamide (R04640, EC 5.3.1.16). Catalysed by phosphoribosylformimino-5-aminoimidazole carboxamide ribotide isomerase: hisA (AMD1_0807).
5) N-(5'-Phospho-D-1'-ribulosylformimino)-5-amino-1-(5''-phospho-D-ribosyl)-4-imidazolecarboxamide <=> D-erythro-1-(Imidazol-4-yl)glycerol 3-phosphate. N-(5'-Phospho-D-1'-ribulosylformimino)-5-amino-1-(5''-phospho-D-ribosyl)-4-imidazolecarboxamide + L-Glutamine <=> D-erythro-1-(Imidazol-4-yl)glycerol 3-phosphate + 1-(5'-Phosphoribosyl)-5-amino-4-imidazolecarboxamide + L-Glutamate (R04558, EC 4.3.2.10). Catalysed by imidazole glycerol-phosphate synthase subunit HisF: hisF (AMD1_0806); imidazole glycerol-phosphate synthase subunit HisH: hisH (AMD1_0808).
6) D-erythro-1-(Imidazol-4-yl)glycerol 3-phosphate <=> 3-(Imidazol-4-yl)-2-oxopropyl phosphate. D-erythro-1-(Imidazol-4-yl)glycerol 3-phosphate <=> 3-(Imidazol-4-yl)-2-oxopropyl phosphate + H2O (R03457, EC 4.2.1.19). Catalysed by imidazoleglycerol-phosphate dehydratase: hisB (AMD1_0810).
7) 3-(Imidazol-4-yl)-2-oxopropyl phosphate <=> L-Histidinol phosphate. L-Histidinol phosphate + 2-Oxoglutarate <=> 3-(Imidazol-4-yl)-2-oxopropyl phosphate + L-Glutamate (R03243, EC 2.6.1.9). Catalysed by histidinol-phosphate aminotransferase: hisC (AMD1_1713), hisC2 (AMD1_4344), hisC (AMD1_PA0309).
8) L-Histidinol phosphate <=> L-Histidinol. L-Histidinol phosphate + H2O <=> L-Histidinol + Orthophosphate (R03013, EC 3.1.3.15). Catalysed by histidinol-phosphatase: hisN (AMD1_2010).
9) L-Histidinol <=> L-Histidinal. L-Histidinol + NAD+ <=> L-Histidinal + NADH + H+ (R03012, EC 1.1.1.23). Catalysed by histidinol dehydrogenase: hisD (AMD1_4729).
10) L-Histidinal <=> L-Histidine. L-Histidinal + H2O + NAD+ <=> L-Histidine + NADH + H+ (R01163, EC 1.1.1.23). Catalysed by histidinol dehydrogenase: hisD.

[Shikimate pathway, phosphoenolpyruvate + erythrose-4P => chorismate (module M00022, complete in this genome)]
1) Phosphoenolpyruvate + D-Erythrose 4-phosphate <=> 2-Dehydro-3-deoxy-D-arabino-heptonate 7-phosphate. Phosphoenolpyruvate + D-Erythrose 4-phosphate + H2O <=> 2-Dehydro-3-deoxy-D-arabino-heptonate 7-phosphate + Orthophosphate (R01826, EC 2.5.1.54). Catalysed by 3-deoxy-7-phosphoheptulonate synthase: aroH (AMD1_3197).
2) 2-Dehydro-3-deoxy-D-arabino-heptonate 7-phosphate <=> 3-Dehydroquinate. 2-Dehydro-3-deoxy-D-arabino-heptonate 7-phosphate <=> 3-Dehydroquinate + Orthophosphate (R03083, EC 4.2.3.4). Catalysed by 3-dehydroquinate synthase: aroB (AMD1_1689).
3) 3-Dehydroquinate <=> 3-Dehydroshikimate. 3-Dehydroquinate <=> 3-Dehydroshikimate + H2O (R03084, EC 4.2.1.10). Catalysed by 3-dehydroquinate dehydratase II: aroQ (AMD1_3781), aroQ (AMD1_PA0091).
4) 3-Dehydroshikimate <=> Shikimate. Shikimate + NADP+ <=> 3-Dehydroshikimate + NADPH + H+ (R02413, EC 1.1.1.25). Catalysed by shikimate dehydrogenase: aroE (AMD1_0825).
5) Shikimate <=> Shikimate 3-phosphate. ATP + Shikimate <=> ADP + Shikimate 3-phosphate (R02412, EC 2.7.1.71). Catalysed by shikimate kinase: aroK (AMD1_1688).
6) Shikimate 3-phosphate <=> 5-O-(1-Carboxyvinyl)-3-phosphoshikimate. Phosphoenolpyruvate + Shikimate 3-phosphate <=> Orthophosphate + 5-O-(1-Carboxyvinyl)-3-phosphoshikimate (R03460, EC 2.5.1.19). Catalysed by 3-phosphoshikimate 1-carboxyvinyltransferase: aroA (AMD1_0702).
7) 5-O-(1-Carboxyvinyl)-3-phosphoshikimate <=> Chorismate. 5-O-(1-Carboxyvinyl)-3-phosphoshikimate <=> Chorismate + Orthophosphate (R01714, EC 4.2.3.5). Catalysed by chorismate synthase: aroC (AMD1_4547).

[Tryptophan biosynthesis, chorismate => tryptophan (module M00023, complete in this genome)]
1) Chorismate <=> Anthranilate. Chorismate + Ammonia <=> Anthranilate + Pyruvate + H2O (R00985, EC 4.1.3.27). Catalysed by anthranilate synthase: trpE(G (AMD1_2239). Alternatively: Chorismate + L-Glutamine <=> Anthranilate + Pyruvate + L-Glutamate (R00986, EC 4.1.3.27). Catalysed by anthranilate synthase: trpE(G.
2) Anthranilate <=> N-(5-Phospho-D-ribosyl)anthranilate. N-(5-Phospho-D-ribosyl)anthranilate + Diphosphate <=> Anthranilate + 5-Phospho-alpha-D-ribose 1-diphosphate (R01073, EC 2.4.2.18). Catalysed by anthranilate phosphoribosyltransferase: trpD (AMD1_3302).
3) N-(5-Phospho-D-ribosyl)anthranilate <=> 1-(2-Carboxyphenylamino)-1-deoxy-D-ribulose 5-phosphate (R03509, EC 5.3.1.24). Catalysed by phosphoribosylanthranilate isomerase: trpF (AMD1_0781).
4) 1-(2-Carboxyphenylamino)-1-deoxy-D-ribulose 5-phosphate <=> Indoleglycerol phosphate. 1-(2-Carboxyphenylamino)-1-deoxy-D-ribulose 5-phosphate <=> Indoleglycerol phosphate + CO2 + H2O (R03508, EC 4.1.1.48). Catalysed by indole-3-glycerol phosphate synthase: trpC (AMD1_3301).
5) Indoleglycerol phosphate <=> L-Tryptophan. L-Serine + Indoleglycerol phosphate <=> L-Tryptophan + D-Glyceraldehyde 3-phosphate + H2O (R02722, EC 4.2.1.20). Catalysed by tryptophan synthase alpha chain: trpA (AMD1_0783); tryptophan synthase beta chain: trpB (AMD1_0782).

[Glyoxylate cycle (module M00012, complete in this genome)]
1) Acetyl-CoA + Oxaloacetate <=> Citrate. Citrate + CoA <=> Acetyl-CoA + H2O + Oxaloacetate (R00351, EC 2.3.3.1). Catalysed by citrate synthase: gltA (AMD1_3295), AMD1_4012.
2) Citrate <=> cis-Aconitate. Citrate <=> cis-Aconitate + H2O (R01325, EC 4.2.1.3). Catalysed by aconitate hydratase A / 2-methylisocitrate dehydratase: acnA (AMD1_1054), acnA (AMD1_1758).
3) cis-Aconitate <=> Isocitrate. Isocitrate <=> cis-Aconitate + H2O (R01900, EC 4.2.1.3). Catalysed by aconitate hydratase A / 2-methylisocitrate dehydratase: acnA.
4) Isocitrate <=> Glyoxylate. Isocitrate <=> Succinate + Glyoxylate (R00479, EC 4.1.3.1). Catalysed by isocitrate/methylisocitrate lyase: aceA (AMD1_4686).
5) Acetyl-CoA + Glyoxylate <=> (S)-Malate. (S)-Malate + CoA <=> Acetyl-CoA + H2O + Glyoxylate (R00472, EC 2.3.3.9). Catalysed by malate synthase: glcB (AMD1_0049), glcB (AMD1_0651), glcB (AMD1_PA0329).
6) (S)-Malate <=> Oxaloacetate. (S)-Malate + NAD+ <=> Oxaloacetate + NADH + H+ (R00342, EC 1.1.1.37). Catalysed by malate dehydrogenase: mdh (AMD1_1056).

[Threonine biosynthesis, aspartate => homoserine => threonine (module M00018, complete in this genome)]
1) L-Aspartate <=> 4-Phospho-L-aspartate. ATP + L-Aspartate <=> ADP + 4-Phospho-L-aspartate (R00480, EC 2.7.2.4). Catalysed by aspartate kinase: AMD1_1796.
2) 4-Phospho-L-aspartate <=> L-Aspartate 4-semialdehyde. L-Aspartate 4-semialdehyde + Orthophosphate + NADP+ <=> 4-Phospho-L-aspartate + NADPH + H+ (R02291, EC 1.2.1.11). Catalysed by aspartate-semialdehyde dehydrogenase: asd (AMD1_0873).
3) L-Aspartate 4-semialdehyde <=> L-Homoserine. L-Homoserine + NAD+ <=> L-Aspartate 4-semialdehyde + NADH + H+ (R01773, EC 1.1.1.3). Catalysed by homoserine dehydrogenase: hom (AMD1_3641). Alternatively: L-Homoserine + NADP+ <=> L-Aspartate 4-semialdehyde + NADPH + H+ (R01775, EC 1.1.1.3). Catalysed by homoserine dehydrogenase: hom.
4) L-Homoserine <=> O-Phospho-L-homoserine. ATP + L-Homoserine <=> ADP + O-Phospho-L-homoserine (R01771, EC 2.7.1.39). Catalysed by homoserine kinase type II: thrB (AMD1_4519).
5) O-Phospho-L-homoserine <=> L-Threonine. O-Phospho-L-homoserine + H2O <=> L-Threonine + Orthophosphate (R01466, EC 4.2.3.1). Catalysed by threonine synthase: AMD1_3084, thrC (AMD1_4511).

[Leucine biosynthesis, 2-oxoisovalerate => 2-oxoisocaproate (module M00432, complete in this genome)]
1) 3-Methyl-2-oxobutanoic acid + Acetyl-CoA <=> alpha-Isopropylmalate. alpha-Isopropylmalate + CoA <=> Acetyl-CoA + 3-Methyl-2-oxobutanoic acid + H2O (R01213, EC 2.3.3.13). Catalysed by 2-isopropylmalate synthase: leuA (AMD1_2229), cimA (AMD1_4263).
2) alpha-Isopropylmalate <=> (2R,3S)-3-Isopropylmalate. alpha-Isopropylmalate <=> 2-Isopropylmaleate + H2O (R03968, EC 4.2.1.33). Catalysed by 3-isopropylmalate/(R)-2-methylmalate dehydratase large subunit: leuC (AMD1_1082); 3-isopropylmalate/(R)-2-methylmalate dehydratase small subunit: leuD (AMD1_0884). Then: (2R,3S)-3-Isopropylmalate <=> 2-Isopropylmaleate + H2O (R04001, EC 4.2.1.33). Catalysed by 3-isopropylmalate/(R)-2-methylmalate dehydratase large subunit: leuC; 3-isopropylmalate/(R)-2-methylmalate dehydratase small subunit: leuD.
3) (2R,3S)-3-Isopropylmalate => 4-Methyl-2-oxopentanoate. (2R,3S)-3-Isopropylmalate + NAD+ <=> (2S)-2-Isopropyl-3-oxosuccinate + NADH + H+ (R04426, EC 1.1.1.85). Catalysed by 3-isopropylmalate dehydrogenase: leuB (AMD1_0879), leuB (AMD1_1766). Then: 4-Methyl-2-oxopentanoate + CO2 <=> (2S)-2-Isopropyl-3-oxosuccinate (R01652). Non-enzymatic.

[dTDP-L-Rha biosynthesis, Glc-1P => dTDP-L-Rha (module M00793, complete in this genome)]
1) D-Glucose 1-phosphate <=> dTDP-glucose. dTTP + D-Glucose 1-phosphate <=> Diphosphate + dTDP-glucose (R02328, EC 2.7.7.24). Catalysed by glucose-1-phosphate thymidylyltransferase: rfbA (AMD1_1249).
2) dTDP-glucose <=> dTDP-4-oxo-6-deoxy-D-glucose. dTDP-glucose <=> dTDP-4-oxo-6-deoxy-D-glucose + H2O (R06513, EC 4.2.1.46). Catalysed by dTDP-glucose 4,6-dehydratase: rffG (AMD1_1251).
3) dTDP-4-oxo-6-deoxy-D-glucose <=> dTDP-4-dehydro-beta-L-rhamnose (R06514, EC 5.1.3.13). Catalysed by dTDP-4-dehydrorhamnose 3,5-epimerase: rfbC (AMD1_1250), AMD1_2132.
4) dTDP-4-dehydro-beta-L-rhamnose <=> dTDP-L-rhamnose. dTDP-L-rhamnose + NADP+ <=> dTDP-4-dehydro-beta-L-rhamnose + NADPH + H+ (R02777, EC 1.1.1.133). Catalysed by dTDP-4-dehydrorhamnose reductase: AMD1_1252.

[Cysteine biosynthesis, serine => cysteine (module M00021, complete in this genome)]
1) L-Serine <=> O-Acetyl-L-serine. L-Serine + Acetyl-CoA <=> O-Acetyl-L-serine + CoA (R00586, EC 2.3.1.30). Catalysed by serine O-acetyltransferase: cysE (AMD1_3805).
2) O-Acetyl-L-serine + Hydrogen sulfide <=> L-Cysteine. O-Acetyl-L-serine + Hydrogen sulfide <=> L-Cysteine + Acetate (R00897, EC 2.5.1.47). Catalysed by cysteine synthase: cysK (AMD1_0079), AMD1_3592.

[Heme biosynthesis, plants and bacteria, glutamate => heme (module M00121, partly present)]
1) L-Glutamate <=> L-Glutamyl-tRNA(Glu). tRNA(Glu) + L-Glutamate + ATP <=> L-Glutamyl-tRNA(Glu) + Diphosphate + AMP (R05578, EC 6.1.1.17). Catalysed by glutamyl-tRNA synthetase: gltX (AMD1_3215), gltX (AMD1_3296).
2) L-Glutamyl-tRNA(Glu) <=> (S)-4-Amino-5-oxopentanoate. Reaction R04109. No gene is listed for this step.
3) (S)-4-Amino-5-oxopentanoate <=> 5-Aminolevulinate. 5-Aminolevulinate <=> (S)-4-Amino-5-oxopentanoate (R02272, EC 5.4.3.8). Catalysed by glutamate-1-semialdehyde 2,1-aminomutase: hemL (AMD1_1921).
4) 5-Aminolevulinate <=> Porphobilinogen. 2 5-Aminolevulinate <=> Porphobilinogen + 2 H2O (R00036, EC 4.2.1.24). Catalysed by porphobilinogen synthase: hemB (AMD1_3990).
5) Porphobilinogen <=> Hydroxymethylbilane. 4 Porphobilinogen + H2O <=> Hydroxymethylbilane + 4 Ammonia (R00084, EC 2.5.1.61). Catalysed by hydroxymethylbilane synthase: hemC (AMD1_1118).
6) Hydroxymethylbilane <=> Uroporphyrinogen III. Hydroxymethylbilane <=> Uroporphyrinogen III + H2O (R03165, EC 4.2.1.75). Catalysed by uroporphyrinogen-III synthase: AMD1_1119.
7) Uroporphyrinogen III <=> Coproporphyrinogen III. Uroporphyrinogen III <=> Coproporphyrinogen III + 4 CO2 (R03197, EC 4.1.1.37). Catalysed by uroporphyrinogen decarboxylase: hemE (AMD1_0828).
8) Coproporphyrinogen III <=> Protoporphyrinogen IX. Coproporphyrinogen III + Oxygen <=> Protoporphyrinogen IX + 2 CO2 + 2 H2O (R03220, EC 1.3.3.3). Catalysed by coproporphyrinogen III oxidase: hemF (AMD1_2292). Alternatively: Coproporphyrinogen III + 2 S-Adenosyl-L-methionine <=> Protoporphyrinogen IX + 2 CO2 + 2 L-Methionine + 2 5'-Deoxyadenosine (R06895, EC 1.3.98.3). Catalysed by oxygen-independent coproporphyrinogen III oxidase: hemN (AMD1_0849), hemN (AMD1_2578).
9) Protoporphyrinogen IX => Protoporphyrin. Protoporphyrinogen IX + 3 Acceptor <=> Protoporphyrin + 3 Reduced acceptor (R12605, EC 1.3.99.-). Catalysed by protoporphyrinogen IX oxidase: AMD1_0829.
10) Protoporphyrin <=> Heme. Protoporphyrin + Fe2+ <=> Heme + 2 H+ (R00310, EC 4.98.1.1). Catalysed by protoporphyrin/coproporphyrin ferrochelatase: hemH (AMD1_2030).

[Riboflavin biosynthesis, plants and bacteria, GTP => riboflavin/FMN/FAD (module M00125, partly present)]
1) GTP <=> 2,5-Diamino-6-(5-phospho-D-ribosylamino)pyrimidin-4(3H)-one. GTP + 4 H2O <=> Formate + 2,5-Diamino-6-(5-phospho-D-ribosylamino)pyrimidin-4(3H)-one + 2 Orthophosphate (R00425, EC 3.5.4.25). Catalysed by 3,4-dihydroxy 2-butanone 4-phosphate synthase / GTP cyclohydrolase II: ribBA (AMD1_4546).
2) 2,5-Diamino-6-(5-phospho-D-ribosylamino)pyrimidin-4(3H)-one <=> 5-Amino-6-(5'-phosphoribosylamino)uracil. 2,5-Diamino-6-(5-phospho-D-ribosylamino)pyrimidin-4(3H)-one + H2O <=> 5-Amino-6-(5'-phosphoribosylamino)uracil + Ammonia (R03459, EC 3.5.4.26). Catalysed by diaminohydroxyphosphoribosylaminopyrimidine deaminase / 5-amino-6-(5-phosphoribosylamino)uracil reductase: AMD1_3983.
3) 5-Amino-6-(5'-phosphoribosylamino)uracil <=> 5-Amino-6-(5'-phospho-D-ribitylamino)uracil. 5-Amino-6-(5'-phospho-D-ribitylamino)uracil + NADP+ <=> 5-Amino-6-(5'-phosphoribosylamino)uracil + NADPH + H+ (R03458, EC 1.1.1.193). Catalysed by diaminohydroxyphosphoribosylaminopyrimidine deaminase / 5-amino-6-(5-phosphoribosylamino)uracil reductase: AMD1_3983.
4) 5-Amino-6-(5'-phospho-D-ribitylamino)uracil <=> 5-Amino-6-(1-D-ribitylamino)uracil. Reaction R07280. No gene is listed for this step.
5) New starting compound: D-Ribulose 5-phosphate <=> L-3,4-Dihydroxybutan-2-one 4-phosphate. D-Ribulose 5-phosphate <=> L-3,4-Dihydroxybutan-2-one 4-phosphate + Formate (R07281, EC 4.1.99.12). Catalysed by 3,4-dihydroxy 2-butanone 4-phosphate synthase / GTP cyclohydrolase II: ribBA.
6) 5-Amino-6-(1-D-ribitylamino)uracil + L-3,4-Dihydroxybutan-2-one 4-phosphate <=> 6,7-Dimethyl-8-(D-ribityl)lumazine. 5-Amino-6-(1-D-ribitylamino)uracil + L-3,4-Dihydroxybutan-2-one 4-phosphate <=> 6,7-Dimethyl-8-(D-ribityl)lumazine + 2 H2O + Orthophosphate (R04457, EC 2.5.1.78). Catalysed by 6,7-dimethyl-8-ribityllumazine synthase: ribH (AMD1_2253), ribE (AMD1_3981).
7) 6,7-Dimethyl-8-(D-ribityl)lumazine <=> Riboflavin. 2 6,7-Dimethyl-8-(D-ribityl)lumazine <=> Riboflavin + 5-Amino-6-(1-D-ribitylamino)uracil (R00066, EC 2.5.1.9). Catalysed by riboflavin synthase: ribE (AMD1_3982).
8) Riboflavin <=> FMN. ATP + Riboflavin <=> ADP + FMN (R00549, EC 2.7.1.26). Catalysed by riboflavin kinase / FMN adenylyltransferase: AMD1_4146, ribF (AMD1_PA0094).
9) FMN <=> FAD. ATP + FMN <=> Diphosphate + FAD (R00161, EC 2.7.7.2). Catalysed by riboflavin kinase / FMN adenylyltransferase: AMD1_4146, ribF.

[Lysine biosynthesis, DAP aminotransferase pathway, aspartate => lysine (module M00527, partly present)]
1) L-Aspartate <=> 4-Phospho-L-aspartate. Reaction R00480 (AMD1_1796), as in step 1 of module M00018.
2) 4-Phospho-L-aspartate <=> L-Aspartate 4-semialdehyde. Reaction R02291 (asd), as in step 2 of module M00018.
3) L-Aspartate 4-semialdehyde <=> (2S,4S)-4-Hydroxy-2,3,4,5-tetrahydrodipicolinate. L-Aspartate 4-semialdehyde + Pyruvate <=> (2S,4S)-4-Hydroxy-2,3,4,5-tetrahydrodipicolinate + H2O (R10147, EC 4.3.3.7). Catalysed by 4-hydroxy-tetrahydrodipicolinate synthase: dapA (AMD1_0504), AMD1_2508, AMD1_4179, dapA (AMD1_4336).
4) (2S,4S)-4-Hydroxy-2,3,4,5-tetrahydrodipicolinate <=> 2,3,4,5-Tetrahydrodipicolinate. 2,3,4,5-Tetrahydrodipicolinate + NAD+ + H2O <=> (2S,4S)-4-Hydroxy-2,3,4,5-tetrahydrodipicolinate + NADH + H+ (R04198, EC 1.17.1.8). Catalysed by 4-hydroxy-tetrahydrodipicolinate reductase: dapB (AMD1_0727). Alternatively: 2,3,4,5-Tetrahydrodipicolinate + NADP+ + H2O <=> (2S,4S)-4-Hydroxy-2,3,4,5-tetrahydrodipicolinate + NADPH + H+ (R04199, EC 1.17.1.8). Catalysed by 4-hydroxy-tetrahydrodipicolinate reductase: dapB.
5) 2,3,4,5-Tetrahydrodipicolinate <=> LL-2,6-Diaminoheptanedioate. Reaction R07613. No gene is listed for this step.
6) LL-2,6-Diaminoheptanedioate <=> meso-2,6-Diaminoheptanedioate (R02735, EC 5.1.1.7). Catalysed by diaminopimelate epimerase: dapF (AMD1_1042).
7) meso-2,6-Diaminoheptanedioate <=> L-Lysine. meso-2,6-Diaminoheptanedioate <=> L-Lysine + CO2 (R00451, EC 4.1.1.20). Catalysed by diaminopimelate decarboxylase: lysA (AMD1_1729).

[C5 isoprenoid biosynthesis, non-mevalonate pathway (module M00096, partly present)]
1) D-Glyceraldehyde 3-phosphate + Pyruvate <=> 1-Deoxy-D-xylulose 5-phosphate. Pyruvate + D-Glyceraldehyde 3-phosphate <=> 1-Deoxy-D-xylulose 5-phosphate + CO2 (R05636, EC 2.2.1.7). Catalysed by 1-deoxy-D-xylulose-5-phosphate synthase: dxs (AMD1_4536).
2) 1-Deoxy-D-xylulose 5-phosphate <=> 2-C-Methyl-D-erythritol 4-phosphate. Reaction R05688. No gene is listed for this step.
3) 2-C-Methyl-D-erythritol 4-phosphate <=> 4-(Cytidine 5'-diphospho)-2-C-methyl-D-erythritol. 2-C-Methyl-D-erythritol 4-phosphate + CTP <=> 4-(Cytidine 5'-diphospho)-2-C-methyl-D-erythritol + Diphosphate (R05633, EC 2.7.7.60). Catalysed by 2-C-methyl-D-erythritol 4-phosphate cytidylyltransferase / 2-C-methyl-D-erythritol 2,4-cyclodiphosphate synthase: ispDF (AMD1_3326).
4) 4-(Cytidine 5'-diphospho)-2-C-methyl-D-erythritol <=> 2-Phospho-4-(cytidine 5'-diphospho)-2-C-methyl-D-erythritol. 4-(Cytidine 5'-diphospho)-2-C-methyl-D-erythritol + ATP <=> 2-Phospho-4-(cytidine 5'-diphospho)-2-C-methyl-D-erythritol + ADP (R05634, EC 2.7.1.148). Catalysed by 4-diphosphocytidyl-2-C-methyl-D-erythritol kinase: ispE (AMD1_4579).
5) 2-Phospho-4-(cytidine 5'-diphospho)-2-C-methyl-D-erythritol <=> 2-C-Methyl-D-erythritol 2,4-cyclodiphosphate. 2-Phospho-4-(cytidine 5'-diphospho)-2-C-methyl-D-erythritol <=> 2-C-Methyl-D-erythritol 2,4-cyclodiphosphate + CMP (R05637, EC 4.6.1.12). Catalysed by 2-C-methyl-D-erythritol 4-phosphate cytidylyltransferase / 2-C-methyl-D-erythritol 2,4-cyclodiphosphate synthase: ispDF.
6) 2-C-Methyl-D-erythritol 2,4-cyclodiphosphate <=> 1-Hydroxy-2-methyl-2-butenyl 4-diphosphate. 2-C-Methyl-D-erythritol 2,4-cyclodiphosphate + 2 Reduced ferredoxin <=> 1-Hydroxy-2-methyl-2-butenyl 4-diphosphate + H2O + 2 Oxidized ferredoxin (R08689, EC 1.17.7.1). Catalysed by (E)-4-hydroxy-3-methylbut-2-enyl-diphosphate synthase: ispG (AMD1_1344). Alternatively: 1-Hydroxy-2-methyl-2-butenyl 4-diphosphate + H2O + Oxidized flavodoxin <=> 2-C-Methyl-D-erythritol 2,4-cyclodiphosphate + Reduced flavodoxin (R10859, EC 1.17.7.3). Catalysed by (E)-4-hydroxy-3-methylbut-2-enyl-diphosphate synthase: ispG.
7) 1-Hydroxy-2-methyl-2-butenyl 4-diphosphate <=> Isopentenyl diphosphate. 1-Hydroxy-2-methyl-2-butenyl 4-diphosphate + 2 Reduced ferredoxin + 2 H+ <=> Isopentenyl diphosphate + 2 Oxidized ferredoxin + H2O (R05884, EC 1.17.7.4). Catalysed by 4-hydroxy-3-methylbut-2-en-1-yl diphosphate reductase: ispH (AMD1_4520).
8) Isopentenyl diphosphate <=> Dimethylallyl diphosphate. Reaction R01123. No gene is listed for this step.

[Siroheme biosynthesis, glutamyl-tRNA => siroheme (module M00846, partly present)]
1) L-Glutamyl-tRNA(Glu) <=> (S)-4-Amino-5-oxopentanoate. Reaction R04109. No gene is listed for this step.
2) (S)-4-Amino-5-oxopentanoate <=> 5-Aminolevulinate. Reaction R02272 (hemL), as in step 3 of module M00121.
3) 5-Aminolevulinate <=> Porphobilinogen. Reaction R00036 (hemB), as in step 4 of module M00121.
4) Porphobilinogen <=> Hydroxymethylbilane. Reaction R00084 (hemC), as in step 5 of module M00121.
5) Hydroxymethylbilane <=> Uroporphyrinogen III. Reaction R03165 (AMD1_1119), as in step 6 of module M00121.
6) Uroporphyrinogen III <=> Precorrin 2. 2 S-Adenosyl-L-methionine + Uroporphyrinogen III <=> 2 S-Adenosyl-L-homocysteine + Precorrin 2 (R03194, EC 2.1.1.107). Catalysed by uroporphyrin-III C-methyltransferase / precorrin-2 dehydrogenase / sirohydrochlorin ferrochelatase: cysG (AMD1_0255); uroporphyrin-III C-methyltransferase: cobA (AMD1_2815).
7) Precorrin 2 <=> Sirohydrochlorin. Precorrin 2 + NAD+ <=> Sirohydrochlorin + NADH + H+ (R03947, EC 1.3.1.76). Catalysed by uroporphyrin-III C-methyltransferase / precorrin-2 dehydrogenase / sirohydrochlorin ferrochelatase: cysG.
8) Sirohydrochlorin <=> Siroheme. Siroheme + 2 H+ <=> Fe2+ + Sirohydrochlorin (R02864, EC 4.99.1.4). Catalysed by uroporphyrin-III C-methyltransferase / precorrin-2 dehydrogenase / sirohydrochlorin ferrochelatase: cysG.

[Petrobactin biosynthesis, spermidine => petrobactin (module M01060, partly present)]
1) 3-Dehydroshikimate <=> 3,4-Dihydroxybenzoate. 3-Dehydroshikimate <=> 3,4-Dihydroxybenzoate + H2O (R01627, EC 4.2.1.118). Catalysed by 3-dehydroshikimate dehydratase: asbF (AMD1_0675).
2) 3,4-Dihydroxybenzoate => (3,4-Dihydroxybenzoyl)adenylate. ATP + 3,4-Dihydroxybenzoate <=> Diphosphate + (3,4-Dihydroxybenzoyl)adenylate (R12576, EC 6.2.1.62). Catalysed by 3,4-dihydroxybenzoate---[aryl-carrier protein] ligase: fadD (AMD1_0673).
3) (3,4-Dihydroxybenzoyl)adenylate => 3,4-Dihydroxybenzoyl-[aryl-carrier protein]. (3,4-Dihydroxybenzoyl)adenylate + Aryl-carrier protein <=> AMP + 3,4-Dihydroxybenzoyl-[aryl-carrier protein] (R12577, EC 6.2.1.62). Catalysed by 3,4-dihydroxybenzoate---[aryl-carrier protein] ligase: fadD.
4) New starting compound: Spermidine + Citrate => N-Citryl-spermidine. Spermidine + Citrate + ATP <=> N-Citryl-spermidine + AMP + Diphosphate (R12596, EC 6.3.2.-). Catalysed by spermidine-citrate ligase: iucA (AMD1_0671).
5) N-Citryl-spermidine => N8,N'8-Citryl-bis(spermidine). N-Citryl-spermidine + Spermidine + ATP <=> N8,N'8-Citryl-bis(spermidine) + AMP + Diphosphate (R12598, EC 6.3.2.-). Catalysed by 3,4-dihydroxybenzoyl-citryl-spermidine/N-citryl-spermidine--spermidine ligase: iucC (AMD1_0672).
6) N8,N'8-Citryl-bis(spermidine) => N1-(3,4-Dihydroxybenzoyl)-N8,N'8-citryl-bis(spermidine). N8,N'8-Citryl-bis(spermidine) + 3,4-Dihydroxybenzoyl-[aryl-carrier protein] <=> N1-(3,4-Dihydroxybenzoyl)-N8,N'8-citryl-bis(spermidine) + Aryl-carrier protein (R12600). Catalysed by petrobactin synthase: AMD1_0674.
7) From the product of step 4: N-Citryl-spermidine + 3,4-Dihydroxybenzoyl-[aryl-carrier protein] => N1-(3,4-Dihydroxybenzoyl)-N8-citryl spermidine. N-Citryl-spermidine + 3,4-Dihydroxybenzoyl-[aryl-carrier protein] <=> N1-(3,4-Dihydroxybenzoyl)-N8-citryl spermidine + Aryl-carrier protein (R12597). Catalysed by petrobactin synthase: AMD1_0674.
8) N1-(3,4-Dihydroxybenzoyl)-N8-citryl spermidine => N1-(3,4-Dihydroxybenzoyl)-N8,N'8-citryl-bis(spermidine). N1-(3,4-Dihydroxybenzoyl)-N8-citryl spermidine + Spermidine + ATP <=> N1-(3,4-Dihydroxybenzoyl)-N8,N'8-citryl-bis(spermidine) + AMP + Diphosphate (R12599, EC 6.3.2.-). Catalysed by 3,4-dihydroxybenzoyl-citryl-spermidine/N-citryl-spermidine--spermidine ligase: iucC.
9) N1-(3,4-Dihydroxybenzoyl)-N8,N'8-citryl-bis(spermidine) => Petrobactin. N1-(3,4-Dihydroxybenzoyl)-N8,N'8-citryl-bis(spermidine) + 3,4-Dihydroxybenzoyl-[aryl-carrier protein] <=> Petrobactin + Aryl-carrier protein (R12601). Catalysed by petrobactin synthase: AMD1_0674.
